One subsystem of Bacteroides vulgatus ATCC 8482 (cgj-tang/MAMBO_MCMC_run), a genome-scale metabolic model of Phocaeicola vulgatus ATCC 8482: 4 reactions and 3 genes.
The model file names no subsystems; reactions are grouped by the subsystem or pathway that their identifiers have in BiGG, VMH, KEGG or MetaCyc, so a group may be only a fragment of its pathway.

1. 3-deoxy-D-manno-octulosonic acid transferase, EC 2.4.99.13
   CMP-3-deoxy-D-manno-octulosonate + KDO-lipid IV(A) <=> CMP + H+ + KDO(2)-lipid IV(A)  (cytosol)

2. 3-deoxy-D-manno-octulosonic-acid 8-phosphate synthease, reversible, EC 2.5.1.55
   D-Arabinose 5-phosphate + H2O + Phosphoenolpyruvate <=> 3-Deoxy-D-manno-octulosonate 8-phosphate + phosphate  (cytosol)
   Genes: 435590.12.peg.3817

3. sedoheptulose 7-phosphate isomerase (reversible), EC 5.3.1.-
   Sedoheptulose 7-phosphate <=> D-Glycero-D-manno-heptose 7-phosphate  (cytosol)

4. dTDP-4-dehydrorhamnose reductase, reversible, EC 1.1.1.133
   dTDP-4-dehydro-6-deoxy-L-mannose(2-) + H+ + NADPH <=> dTDP-L-rhamnose + NADP+  (cytosol)
   Genes: 435590.12.peg.79 or 435590.12.peg.2563

Genes: 435590.12.peg.3817, 435590.12.peg.79, 435590.12.peg.2563

Subsystem: Lipopolysaccharide biosynthesis